Tyrosine metabolism in Caldisphaera lagunensis (strain DSM 15908 / JCM 11604 / IC-154)
Subsystem of Path2Models BMID000000142133, a genome-scale metabolic model of Caldisphaera lagunensis (strain DSM 15908 / JCM 11604 / IC-154). It holds 3 reactions and 3 genes.
The model assigns no subsystems; reactions are grouped by the KEGG pathway of their KEGG reaction, so a group may be only a fragment of its pathway. Arrows are two-way because the pipeline did not curate directions.

1. L-tyrosine:2-oxoglutarate aminotransferase, EC 2.6.1.1, 2.6.1.5, 2.6.1.57, 2.6.1.9
   2-oxoglutarate + L-tyrosine zwitterion <=> 3-(4-hydroxyphenyl)pyruvate + L-glutamate  (intracellular)
   Genes: CALAG_RS03315 [Calag_0682] or CALAG_RS03835 [Calag_0788] or CALAG_RS05850 [Calag_1197]
   KEGG R00734

2. L-Tyrosine:oxygen oxidoreductase (deaminating), EC 1.4.3.2
   H(+) + H2O + dioxygen + L-tyrosine zwitterion <=> H(+) + NH4(+) + 3-(4-hydroxyphenyl)pyruvate + hydrogen peroxide  (intracellular)
   Genes: CALAG_RS03315 [Calag_0682] or CALAG_RS03835 [Calag_0788] or CALAG_RS05850 [Calag_1197]
   KEGG R00729

3. L-tyrosine:pyruvate aminotransferase, EC 2.6.1.58
   pyruvate + L-tyrosine zwitterion <=> 3-(4-hydroxyphenyl)pyruvate + L-alanine zwitterion  (intracellular)
   Genes: CALAG_RS03315 [Calag_0682] or CALAG_RS03835 [Calag_0788] or CALAG_RS05850 [Calag_1197]
   KEGG R09254